Biosynthesis of nucleotide sugars - Natronosporangium hydrolyticum
KEGG pathway nhy01250
Organism: Natronosporangium hydrolyticum (Prokaryotes > Bacteria > Actinomycetota > Natronosporangium)
Derived from the reference map by orthology, which does not show that the pathway is active here.
Only part of this genome's gene assignments is listed here.
Class: Pathway map

UDP-MurNAc biosynthesis, Fru-6P => UDP-MurNAc (module M00995, complete in this genome):
1) D-Fructose 6-phosphate => D-Glucosamine 6-phosphate. L-Glutamine + D-Fructose 6-phosphate <=> L-Glutamate + D-Glucosamine 6-phosphate (R00768, EC 2.6.1.16). Catalysed by glutamine---fructose-6-phosphate transaminase (isomerizing): glmS (JQS43_04225), JQS43_04955.
2) D-Glucosamine 6-phosphate => alpha-D-Glucosamine 1-phosphate. alpha-D-Glucosamine 1-phosphate <=> D-Glucosamine 6-phosphate (R02060, EC 5.4.2.10). Catalysed by phosphoglucosamine mutase: JQS43_04210.
3) alpha-D-Glucosamine 1-phosphate => N-Acetyl-alpha-D-glucosamine 1-phosphate. Acetyl-CoA + alpha-D-Glucosamine 1-phosphate <=> CoA + N-Acetyl-alpha-D-glucosamine 1-phosphate (R05332, EC 2.3.1.157). Catalysed by bifunctional UDP-N-acetylglucosamine pyrophosphorylase / glucosamine-1-phosphate N-acetyltransferase: glmU (JQS43_03565).
4) N-Acetyl-alpha-D-glucosamine 1-phosphate => UDP-N-acetyl-alpha-D-glucosamine. UTP + N-Acetyl-alpha-D-glucosamine 1-phosphate <=> Diphosphate + UDP-N-acetyl-alpha-D-glucosamine (R00416, EC 2.7.7.23). Catalysed by bifunctional UDP-N-acetylglucosamine pyrophosphorylase / glucosamine-1-phosphate N-acetyltransferase: glmU.
5) UDP-N-acetyl-alpha-D-glucosamine => UDP-N-acetyl-3-(1-carboxyvinyl)-D-glucosamine. Phosphoenolpyruvate + UDP-N-acetyl-alpha-D-glucosamine <=> UDP-N-acetyl-3-(1-carboxyvinyl)-D-glucosamine + Orthophosphate (R00660, EC 2.5.1.7). Catalysed by UDP-N-acetylglucosamine 1-carboxyvinyltransferase: murA (JQS43_05885), murA (JQS43_18340).
6) UDP-N-acetyl-3-(1-carboxyvinyl)-D-glucosamine => UDP-N-acetylmuramate. UDP-N-acetylmuramate + NAD+ <=> UDP-N-acetyl-3-(1-carboxyvinyl)-D-glucosamine + NADH + H+ (R03191, EC 1.3.1.98). Catalysed by UDP-N-acetylmuramate dehydrogenase: JQS43_23970. Alternatively: UDP-N-acetylmuramate + NADP+ <=> UDP-N-acetyl-3-(1-carboxyvinyl)-D-glucosamine + NADPH + H+ (R03192, EC 1.3.1.98). Catalysed by UDP-N-acetylmuramate dehydrogenase: JQS43_23970.

GDP-Man biosynthesis, Fru-6P => GDP-Man (module M01000, complete in this genome):
1) D-Fructose 6-phosphate <=> D-Mannose 6-phosphate. D-Mannose 6-phosphate <=> D-Fructose 6-phosphate (R00772, EC 5.3.1.8). Catalysed by mannose-6-phosphate isomerase: manA (JQS43_20485).
2) D-Mannose 6-phosphate <=> D-Mannose 1-phosphate (R01818, EC 5.4.2.8). Catalysed by phosphomannomutase: JQS43_03800, JQS43_20500.
3) D-Mannose 1-phosphate => GDP-mannose. GTP + D-Mannose 1-phosphate <=> Diphosphate + GDP-mannose (R00885, EC 2.7.7.13). Catalysed by mannose-1-phosphate guanylyltransferase: JQS43_20540.

UDP-Gal biosynthesis, Gal => UDP-Gal (module M00554, complete in this genome):
1) alpha-D-Galactose => alpha-D-Galactose 1-phosphate. ATP + alpha-D-Galactose <=> ADP + alpha-D-Galactose 1-phosphate (R01092, EC 2.7.1.6). Catalysed by galactokinase: galK (JQS43_03620).
2) alpha-D-Galactose 1-phosphate => UDP-alpha-D-galactose. UDP-glucose + alpha-D-Galactose 1-phosphate <=> D-Glucose 1-phosphate + UDP-alpha-D-galactose (R00955, EC 2.7.7.12). Catalysed by UDPglucose--hexose-1-phosphate uridylyltransferase: galT (JQS43_04595).

dTDP-L-Rha biosynthesis, Glc-1P => dTDP-L-Rha (module M00793, partly present):
1) D-Glucose 1-phosphate => dTDP-glucose. dTTP + D-Glucose 1-phosphate <=> Diphosphate + dTDP-glucose (R02328, EC 2.7.7.24). Catalysed by glucose-1-phosphate thymidylyltransferase: rfbA (JQS43_06810), rfbA (JQS43_17110).
2) dTDP-glucose => dTDP-4-oxo-6-deoxy-D-glucose. dTDP-glucose <=> dTDP-4-oxo-6-deoxy-D-glucose + H2O (R06513, EC 4.2.1.46). Catalysed by dTDP-glucose 4,6-dehydratase: JQS43_00800, rfbB (JQS43_06805), JQS43_14610, rfbB (JQS43_17105).
3) dTDP-4-oxo-6-deoxy-D-glucose => dTDP-4-dehydro-beta-L-rhamnose. Reaction R06514.
4) dTDP-4-dehydro-beta-L-rhamnose => dTDP-L-rhamnose. dTDP-L-rhamnose + NADP+ <=> dTDP-4-dehydro-beta-L-rhamnose + NADPH + H+ (R02777, EC 1.1.1.133). Catalysed by dTDP-4-dehydrorhamnose reductase: JQS43_08090.

UDP-Glc biosynthesis, Glc => UDP-Glc (module M00549, partly present):
1) alpha-D-Glucose => alpha-D-Glucose 6-phosphate. ATP + alpha-D-Glucose <=> ADP + alpha-D-Glucose 6-phosphate (R01786, EC 2.7.1.2). Catalysed by glucokinase: JQS43_07955, JQS43_10370, JQS43_19295.
2) alpha-D-Glucose 6-phosphate => D-Glucose 1-phosphate. Reaction R00959.
3) D-Glucose 1-phosphate => UDP-glucose. UTP + D-Glucose 1-phosphate <=> Diphosphate + UDP-glucose (R00289, EC 2.7.7.9). Catalysed by UTP--glucose-1-phosphate uridylyltransferase: JQS43_21330.

dTDP-6-deoxy-D-allose biosynthesis (module M00794, partly present):
1) dTDP-4-oxo-6-deoxy-D-glucose => dTDP-4-oxo-6-deoxy-D-allose. Reaction R06437.
2) dTDP-4-oxo-6-deoxy-D-allose => dTDP-6-deoxy-D-allose. dTDP-6-deoxy-D-allose + NAD+ <=> dTDP-4-oxo-6-deoxy-D-allose + NADH + H+ (R06438, EC 1.1.1.364). Catalysed by dTDP-4-dehydro-6-deoxy-alpha-D-gulose 4-ketoreductase: JQS43_06885. Alternatively: dTDP-6-deoxy-D-allose + NADP+ <=> dTDP-4-oxo-6-deoxy-D-allose + NADPH + H+ (R10573, EC 1.1.1.364). Catalysed by dTDP-4-dehydro-6-deoxy-alpha-D-gulose 4-ketoreductase: JQS43_06885.

dTDP-D-desosamine biosynthesis (module M00797, partly present):
1) dTDP-4-oxo-6-deoxy-D-glucose => dTDP-4-amino-4,6-dideoxy-D-glucose. Reaction R02773.
2) dTDP-4-amino-4,6-dideoxy-D-glucose => dTDP-3-oxo-4,6-dideoxy-D-glucose. Reaction R08583.
3) dTDP-3-oxo-4,6-dideoxy-D-glucose => dTDP-3-amino-3,4,6-trideoxy-D-glucose. dTDP-3-oxo-4,6-dideoxy-D-glucose + L-Glutamate <=> dTDP-3-amino-3,4,6-trideoxy-D-glucose + 2-Oxoglutarate (R06426, EC 2.6.1.106). Catalysed by dTDP-3-amino-2,3,6-trideoxy-4-keto-D-glucose/dTDP-3-amino-3,4,6-trideoxy-alpha-D-glucose/dTDP-2,6-dideoxy-D-kanosamine transaminase: JQS43_06860.
4) dTDP-3-amino-3,4,6-trideoxy-D-glucose => dTDP-D-desosamine. dTDP-3-amino-3,4,6-trideoxy-D-glucose + 2 S-Adenosyl-L-methionine <=> dTDP-D-desosamine + 2 S-Adenosyl-L-homocysteine (R06427, EC 2.1.1.234). Catalysed by dTDP-3-amino-3,4,6-trideoxy-alpha-D-glucopyranose N,N-dimethyltransferase: JQS43_06915.

dTDP-D-angolosamine biosynthesis (module M00803, partly present):
1) dTDP-4-oxo-6-deoxy-D-glucose => dTDP-3,4-dioxo-2,6-dideoxy-D-glucose. dTDP-4-oxo-6-deoxy-D-glucose <=> dTDP-3,4-dioxo-2,6-dideoxy-D-glucose + H2O (R05518, EC 4.2.1.159). Catalysed by dTDP-4-dehydro-6-deoxy-alpha-D-glucopyranose 2,3-dehydratase: JQS43_06855.
2) dTDP-3,4-dioxo-2,6-dideoxy-D-glucose => dTDP-3-oxo-2,6-dideoxy-D-glucose. Reaction R08927.
3) dTDP-3-oxo-2,6-dideoxy-D-glucose <=> dTDP-2,6-dideoxy-D-kanosamine (R08928). Catalysed by dTDP-3-amino-2,3,6-trideoxy-4-keto-D-glucose/dTDP-3-amino-3,4,6-trideoxy-alpha-D-glucose/dTDP-2,6-dideoxy-D-kanosamine transaminase: JQS43_06860.
4) dTDP-2,6-dideoxy-D-kanosamine => dTDP-D-angolosamine. Reaction R08929.

UDP-MurNAc biosynthesis, anhMurNAc => UDP-MurNAc (module M00996, partly present):
1) 1,6-Anhydro-N-acetyl-beta-muramate => N-Acetylmuramic acid 6-phosphate. ATP + 1,6-Anhydro-N-acetyl-beta-muramate + H2O <=> ADP + N-Acetylmuramic acid 6-phosphate (R12755, EC 2.7.1.170). Catalysed by anhydro-N-acetylmuramic acid kinase: JQS43_09595.
2) N-Acetylmuramic acid 6-phosphate => N-Acetylmuramate. N-Acetylmuramic acid 6-phosphate + H2O <=> N-Acetylmuramate + Orthophosphate (R11785, EC 3.1.3.105). Catalysed by N-acetyl-D-muramate 6-phosphate phosphatase: JQS43_09470.
3) N-Acetylmuramate => N-Acetylmuramic acid alpha-1-phosphate. Reaction R11024.
4) N-Acetylmuramic acid alpha-1-phosphate => UDP-N-acetylmuramate. Reaction R11025.

Further reactions:
Sedoheptulose 7-phosphate <=> D-glycero-beta-D-manno-Heptose 7-phosphate (R05645, EC 5.3.1.28). Catalysed by D-sedoheptulose 7-phosphate isomerase: JQS43_07430, JQS43_07440.
dTDP-3,4-dioxo-2,6-dideoxy-D-glucose => dTDP-4-oxo-2,6-dideoxy-D-allose. dTDP-3,4-dioxo-2,6-dideoxy-D-glucose + NADPH + H+ <=> dTDP-4-oxo-2,6-dideoxy-D-allose + NADP+ (R11051, EC 1.1.1.-). Catalysed by NDP-hexose C3-ketoreductase / dTDP-4-oxo-2-deoxy-alpha-D-pentos-2-ene 2,3-reductase: JQS43_06870, JQS43_23665.
dTDP-3,4-dioxo-2,6-dideoxy-D-glucose => dTDP-3-amino-2,3,6-trideoxy-4-keto-D-glucose. dTDP-3,4-dioxo-2,6-dideoxy-D-glucose + L-Glutamate <=> dTDP-3-amino-2,3,6-trideoxy-4-keto-D-glucose + 2-Oxoglutarate (R06631, EC 2.6.1.-). Catalysed by dTDP-3-amino-2,3,6-trideoxy-4-keto-D-glucose/dTDP-3-amino-3,4,6-trideoxy-alpha-D-glucose/dTDP-2,6-dideoxy-D-kanosamine transaminase: JQS43_06860.
CDP-3,6-dideoxy-D-glucose <=> CDP-3,6-dideoxy-D-mannose (R04266, EC 5.1.3.10). Catalysed by CDP-paratose 2-epimerase: JQS43_25535.
UDP-N-acetyl-alpha-D-glucosamine => UDP-N-acetyl-2-amino-2-deoxy-D-glucuronate. UDP-N-acetyl-alpha-D-glucosamine + 2 NAD+ + H2O <=> UDP-N-acetyl-2-amino-2-deoxy-D-glucuronate + 2 NADH + 2 H+ (R00421, EC 1.1.1.136). Catalysed by UDP-N-acetyl-D-glucosamine dehydrogenase: JQS43_09315.
Sedoheptulose 7-phosphate <=> D-glycero-alpha-D-manno-Heptose 7-phosphate (R09769, EC 5.3.1.28). Catalysed by D-sedoheptulose 7-phosphate isomerase: JQS43_07430, JQS43_07440.
UDP-glucose => UDP-glucuronate. UDP-glucose + H2O + 2 NAD+ <=> UDP-glucuronate + 2 NADH + 2 H+ (R00286, EC 1.1.1.22). Catalysed by UDPglucose 6-dehydrogenase: JQS43_14615, JQS43_20585.
UDP-N-acetyl-alpha-D-glucosamine <=> UDP-N-acetyl-D-mannosamine (R00420, EC 5.1.3.14). Catalysed by UDP-N-acetylglucosamine 2-epimerase (non-hydrolysing): wecB (JQS43_02185).
UDP-glucose <=> UDP-alpha-D-galactose (R00291, EC 5.1.3.2). Catalysed by UDP-glucose 4-epimerase: galE (JQS43_22555), JQS43_23620.
dTDP-3-amino-2,3,6-trideoxy-4-keto-D-glucose => dTDP-3-amino-2,3,6-trideoxy-C-methyl-D-erythro-hexopyranos-4-ulose. dTDP-3-amino-2,3,6-trideoxy-4-keto-D-glucose + S-Adenosyl-L-methionine <=> dTDP-3-amino-2,3,6-trideoxy-C-methyl-D-erythro-hexopyranos-4-ulose + S-Adenosyl-L-homocysteine (R06627). Catalysed by methylation protein EvaC: JQS43_06850.
alpha-D-Glucose 6-phosphate <=> D-Fructose 6-phosphate (R13199, EC 5.3.1.9). Catalysed by glucose-6-phosphate isomerase: JQS43_14730.
D-Fructose => D-Fructose 6-phosphate. ATP + D-Fructose <=> ADP + D-Fructose 6-phosphate (R00760, EC 2.7.1.4). Catalysed by fructokinase: JQS43_16180.

Modules complete in this genome:
UDP-Gal biosynthesis, Gal => UDP-Gal (M00554)
UDP-GlcNAc biosynthesis, prokaryotes, Fru-6P => UDP-GlcNAc (M00909)
UDP-MurNAc biosynthesis, Fru-6P => UDP-MurNAc (M00995)
GDP-Man biosynthesis, Fru-6P => GDP-Man (M01000)
